Path2Models BMID000000140861: Atrazine degradation
Organism: Synechocystis sp. PCC 6803 substr. GT-I
1 reaction and 6 genes.
The model assigns no subsystems; reactions are grouped by the KEGG pathway of their KEGG reaction, so a group may be only a fragment of its pathway. Arrows are two-way because the pipeline did not curate directions.

1. Urea amidohydrolase (MNXR5297_i), EC 3.5.1.5
   2 H(+) + urea + H2O <=> CO(2) + 2 NH4(+)  (intracellular)
   Genes: SYNGTI_0507 or SYNGTI_1274 or SYNGTI_1911 or MetaCyc_GJOT_513_MONOMER or MetaCyc_GJOT_1289_MONOMER or MetaCyc_GJOT_1938_MONOMER